AGORA 1.03 Dialister succinatiphilus YIT 11850: Butanoate metabolism
Organism: Dialister succinatiphilus YIT 11850
3 reactions and 3 genes.

1. acetolactate decarboxylase (ACLDC), EC 4.1.1.5
   (S)-2-Acetolactate + H+ -> (R)-Acetoin + CO2  (cytosol)
   Genes: g.27482.CDS.335

2. acyl-CoA dehydrogenase (butanoyl-CoA) (ACOAD1), EC 1.3.1.44, 1.3.1.9, 1.3.99.2
   crotonoyl-CoA(4-) + H+ + NADH <-> Butanoyl-CoA + NAD+  (cytosol)
   Genes: g.27482.CDS.878

3. acetoacetyl-CoA reductase (PHPB2)
   Acetoacetyl-CoA + H+ + NADPH <-> (S)-3-hydroxybutanoyl-CoA(4-) + NADP+  (cytosol)
   Genes: g.27482.CDS.1483 or g.27482.CDS.1483